One subsystem of iTri101 (Robaina/cgem_galapagos), a genome-scale metabolic model of an organism or community that the file does not name: 10 reactions and 10 genes.

- Diatomic oxygen + 1_2-dihydroxy-3-keto-5-methylthiopentene → H+ + Formate + Carbon-Monoxide + 3-(methylthio)propanoate in the cytosol. Acireductone dioxygenase (EC 1.13.11.53), encoded by Tery_2668.
- ATP + H+ + Sulfate → Inorganic Diphosphate + APS in the cytosol. ATP:sulfate adenylyltransferase (EC 2.7.7.4), encoded by Tery_2625.
- ATP + APS → ADP + H+ + 3-phosphoadenylylsulfate in the cytosol. ATP:adenylylsulfate 3'-phosphotransferase (EC 2.7.1.25), encoded by Tery_1923 and Tery_3968.
- Thioredoxin_reduced + 3-phosphoadenylylsulfate → 2 H+ + Thioredoxin_oxidized + Sulfite + Adenosine_3-5-bisphosphate in the cytosol. adenosine 3',5'-bisphosphate,sulfite:oxidized-thioredoxin oxidoreductase (EC 1.8.4.8), encoded by Tery_2837.
- H2O + Adenosine_3-5-bisphosphate → AMP + Inorganic Phosphate in the cytosol. 3'(2'),5'-bisphosphate nucleotidase: pap (EC 3.1.3.7), encoded by Tery_1792.
- 7 H+ + 6 Reduced_ferredoxin + Sulfite ⇌ 3 H2O + Hydrogen_sulfide + 6 Oxidized_ferredoxin in the cytosol. Hydrogen-sulfide:ferredoxin oxidoreductase (EC 1.8.7.1), encoded by Tery_3544.
- Hydrogen_sulfide + O-succinyl-L-homoserine → Succinate + Homocysteine in the cytosol. O-succinylhomoserine thiol lyase (EC 2.5.1.48), encoded by Tery_0352. Closed in the default model.
- 3 NADPH + 5 H+ + Sulfite → 3 NADP+ + 3 H2O + Hydrogen_sulfide in the cytosol. Phosphoadenosine phosphosulfate reductase (EC 1.8.4.8), encoded by Tery_2837.
- H2O + Thioredoxin_oxidized + Peptide-L-methionine ⇌ Thioredoxin_reduced + Peptide-L-methionine_R-S-oxide in the cytosol. peptide-methionine:thioredoxin-disulfide S-oxidoreductase (EC 1.8.4.12), encoded by Tery_4070.
- Diatomic oxygen + 2-Oxoglutarate + Taurine → CO2 + Sulfite + Succinate + Aminoacetaldehyde in the cytosol. Taurine, 2-oxoglutarate:O2 oxidoreductase (sulfite-forming) (EC 1.14.11.17), encoded by Tery_3110.

Subsystem: Sulfur Metabolism